One subsystem of Gut microbiome atlas model msp_0020, a genome-scale metabolic model of [Clostridium] clostridioforme 1 (metagenomic species pangenome msp_0020): 3 reactions.
The model file names no subsystems; reactions are grouped by the subsystem or pathway that their identifiers have in BiGG, VMH, KEGG or MetaCyc, so a group may be only a fragment of its pathway.

1. 3-Deoxy-D-manno-octulosonate-8-phosphate 8-phosphohydrolase, EC 3.1.3.45
   H2O + 3-Deoxy-D-manno-octulosonate8-phosphate => Phosphate + H+ + KDO  (cytosol)

2. sedoheptulose 7-phosphate isomerase, EC 5.-.-.-
   Sedoheptulose7-phosphate <=> D-Glycero-D-manno-heptose7-phosphate  (cytosol)

3. D-glycero-D-manno-heptose 1,7-bisphosphate phosphatase, EC 3.1.-.-
   H2O + D-Glycero-D-manno-heptose1-7-bisphosphate => Phosphate + H+ + D-Glycero-D-manno-heptose1-phosphate  (cytosol)

Subsystem: Lipopolysaccharide biosynthesis